Beta oxidation of unsaturated fatty acids (n-7) (peroxisomal) in Homo sapiens
Subsystem of Generic genome-scale metabolic model of Homo sapiens (QuantitativeBiology/ai-hackathon-humangem), a genome-scale metabolic model of Homo sapiens. It holds 8 reactions and 9 genes.

- (13Z)-eicosenoyl-CoA + FAD => FADH2 + trans,cis-2,13-eicosadienoyl-CoA in the peroxisome. acyl-CoA oxidase ((13Z)-eicosenoyl-CoA) (EC 1.3.3.6), encoded by ACOX3 or ACOX1. MetaNetX MNXR158665.
- H2O + trans,cis-2,13-eicosadienoyl-CoA => 3(S)-hydroxy-13-cis-eicosenoyl-CoA in the peroxisome. enoyl-CoA hydratase (trans,cis-2,13-eicosadienoyl-CoA) (EC 4.2.1.17), encoded by HADHA and EHHADH and ECI1 and ECI2.
- 3(S)-hydroxy-13-cis-eicosenoyl-CoA + NAD+ => 3-oxo-13-cis-eicosenoyl-CoA + H+ + NADH in the peroxisome. 3-hydroxyacyl-CoA dehydrogenase (3(S)-hydroxy-13-cis-eicosenoyl-CoA) (EC 1.1.1.35, 1.1.1.211), encoded by ACAA1 and EHHADH and HSD17B4.
- 3-oxo-13-cis-eicosenoyl-CoA + CoA => acetyl-CoA + cis-vaccenoyl-CoA in the peroxisome. acetyl-CoA C-acyltransferase (3-oxo-13-cis-eicosenoyl-CoA) (EC 2.3.1.16), encoded by ACAA1 and MYO5B. MetaNetX MNXR158667.
- cis-vaccenoyl-CoA + FAD => FADH2 + trans,cis-octadeca-2,11-dienoyl-CoA in the peroxisome. acyl-CoA oxidase (cis-vaccenoyl-CoA) (EC 1.3.3.6), encoded by ACOX3 or ACOX1. MetaNetX MNXR158668.
- H2O + trans,cis-octadeca-2,11-dienoyl-CoA => (S)-3-hydroxy-11-cis-octadecenoyl-CoA in the peroxisome. enoyl-CoA hydratase (trans,cis-octadeca-2,11-dienoyl-CoA) (EC 4.2.1.17), encoded by HADHA and EHHADH and ECI1 and ECI2.
- (S)-3-hydroxy-11-cis-octadecenoyl-CoA + NAD+ => 3-oxo-11-cis-octadecenoyl-CoA + H+ + NADH in the peroxisome. 3-hydroxyacyl-CoA dehydrogenase ((S)-3-hydroxy-11-cis-octadecenoyl-CoA) (EC 1.1.1.35, 1.1.1.211), encoded by ACAA1 and EHHADH and HSD17B4.
- 3-oxo-11-cis-octadecenoyl-CoA + CoA => acetyl-CoA + palmitoleoyl-CoA in the peroxisome. acetyl-CoA C-acyltransferase (3-oxo-11-cis-octadecenoyl-CoA) (EC 2.3.1.16), encoded by ACAA1 and MYO5B. MetaNetX MNXR189319.